AGORA2 Escherichia coli O10K5LH4 str ATCC 23506: Vitamin B6 metabolism
Organism: Escherichia coli O10K5LH4 str ATCC 23506
15 reactions and 24 genes.

reaction | equation | compartment | EC | gene rule | PMID
Erythrose 4-phosphate dehydrogenase | D-Erythrose 4-phosphate + H2O + NAD+ ⇌ 4-Phospho-D-erythronate + 2 H+ + NADH | cytosol | 1.2.1.72 | (ECK5_RS10250 or ECK5_RS05245 or ECK5_RS05250 or ECK5_RS05255) or (ECK5_RS11735 or WP_000218480.1) | -
Erythronate 4-phosphate (4per) dehydrogenase | 4-Phospho-D-erythronate + NAD+ ⇌ H+ + NADH + 2-Oxo-3-hydroxy-4-phosphobutanoate | cytosol | 1.1.1.290 | 1246623.3.1394_3.peg | -
O-Phospho-4-hydroxy-L-threonine:2-oxoglutarate aminotransferase | L-glutamate + 2-Oxo-3-hydroxy-4-phosphobutanoate ⇌ 2-Oxoglutarate + O-Phospho-4-hydroxy-L-threonine | cytosol | 2.6.1.52 | 1246623.3.4507.peg | -
4-Hydroxy-L-threonine synthase | H2O + O-Phospho-4-hydroxy-L-threonine → 4-Hydroxy-L-threonine + phosphate | cytosol | 4.2.3.1 | ECK5_RS07090 or WP_000781063.1 | -
NAD-dependent threonine 4-phosphate dehydrogenase | NAD+ + O-Phospho-4-hydroxy-L-threonine ⇌ 2-Amino-3-oxo-4-phosphonooxybutyrate + H+ + NADH | cytosol | 1.1.1.262 | 1246623.3.3419_6.peg | -
4-hydroxythreonine-4-phosphate dehydrogenase | 2-Amino-3-oxo-4-phosphonooxybutyrate + H+ → 3-Amino-2-oxopropyl phosphate + CO2 | cytosol | 1.1.1.262 | WP_000241277.1 or ECK5_RS07325 | -
pyridoxine 5-phosphate synthase | 3-Amino-2-oxopropyl phosphate + 1-deoxy-D-xylulose 5-phosphate → 2 H2O + H+ + Pyridoxine 5-phosphate + phosphate | cytosol | 2.6.99.2 | 1246623.3.1797.peg | -
Pyridoxine 5-Phosphate Oxidase | O2 + Pyridoxine 5-phosphate → Hydrogen peroxide + Pyridoxal 5-phosphate | cytosol | 1.4.3.5 | 1246623.3.2628.peg | -
Pyridoxal 5-Phosphate Phosphatase | H2O + Pyridoxal 5-phosphate → phosphate + Pyridoxal | cytosol | 3.1.3.74 | 1246623.3.1675_16.peg | -
Pyridoxal Kinase | ATP + Pyridoxal → ADP + H+ + Pyridoxal 5-phosphate | cytosol | 2.7.1.35 | 1246623.3.1314_11.peg or 1246623.3.2626_11.peg | -
pyridoxine 5-phosphate oxidase (anaerboic | NAD+ + Pyridoxine 5-phosphate → H+ + NADH + Pyridoxal 5-phosphate | cytosol | 1.4.3.5 | - | -
4-(phosphonooxy)threonine:NAD oxidoreductase | NAD+ + O-Phospho-4-hydroxy-L-threonine ⇌ 3-Amino-2-oxopropyl phosphate + CO2 + NADH | cytosol | - | ECK5_RS07325 or WP_000241277.1 | -
Pyridoxamine Kinase | ATP + Pyridoxamine → ADP + H+ + Pyridoxamine 5-phosphate | cytosol | 2.7.1.35 | (ECK5_RS17040 or WP_000789751.1 or ECK5_RS10955) or (ECK5_RS07085 or WP_000241662.1) | -
Pyridoxamine 5-Phosphate Oxidase | H2O + O2 + Pyridoxamine 5-phosphate → Hydrogen peroxide + Ammonium + Pyridoxal 5-phosphate | cytosol | 1.4.3.5 | ECK5_RS10945 | -
Pyridoxine Kinase | ATP + Pyridoxine → ADP + H+ + Pyridoxine 5-phosphate | cytosol | 2.7.1.35 | (ECK5_RS10955 or WP_000789751.1 or ECK5_RS17040) or (WP_000241662.1 or ECK5_RS07085) | -

Genes: ECK5_RS07090, WP_000781063.1, WP_000241277.1, ECK5_RS07325, ECK5_RS10250, ECK5_RS05245, ECK5_RS05250, ECK5_RS05255, ECK5_RS11735, WP_000218480.1, 1246623.3.4507.peg, 1246623.3.2628.peg, 1246623.3.1797.peg, 1246623.3.1394_3.peg, 1246623.3.3419_6.peg, ECK5_RS10945, ECK5_RS17040, WP_000789751.1, ECK5_RS10955, ECK5_RS07085, WP_000241662.1, 1246623.3.1314_11.peg, 1246623.3.2626_11.peg, 1246623.3.1675_16.peg